A KEGG organism pathway
Organism: Corynebacterium pseudotuberculosis 1002 (Prokaryotes > Bacteria > Actinomycetota > Corynebacterium)
Genes are placed on KEGG's reference pathway by orthology. The organism may not use every step.

Reaction sequence 1:
1) D-Fructose 6-phosphate => D-Glucosamine 6-phosphate. L-Glutamine + D-Fructose 6-phosphate <=> L-Glutamate + D-Glucosamine 6-phosphate (R00768, EC 2.6.1.16). Catalysed by glutamine---fructose-6-phosphate transaminase (isomerizing): glmS (CP1002_05535).
2) D-Glucosamine 6-phosphate <=> alpha-D-Glucosamine 1-phosphate. alpha-D-Glucosamine 1-phosphate <=> D-Glucosamine 6-phosphate (R02060, EC 5.4.2.10). Catalysed by phosphoglucosamine mutase: CP1002_02065.
3) alpha-D-Glucosamine 1-phosphate => N-Acetyl-alpha-D-glucosamine 1-phosphate. Acetyl-CoA + alpha-D-Glucosamine 1-phosphate <=> CoA + N-Acetyl-alpha-D-glucosamine 1-phosphate (R05332, EC 2.3.1.157). Catalysed by bifunctional UDP-N-acetylglucosamine pyrophosphorylase / glucosamine-1-phosphate N-acetyltransferase: glmU (CP1002_09590).
4) N-Acetyl-alpha-D-glucosamine 1-phosphate => UDP-N-acetyl-alpha-D-glucosamine. UTP + N-Acetyl-alpha-D-glucosamine 1-phosphate <=> Diphosphate + UDP-N-acetyl-alpha-D-glucosamine (R00416, EC 2.7.7.23). Catalysed by bifunctional UDP-N-acetylglucosamine pyrophosphorylase / glucosamine-1-phosphate N-acetyltransferase: glmU.
5) UDP-N-acetyl-alpha-D-glucosamine => UDP-N-acetyl-3-(1-carboxyvinyl)-D-glucosamine. Phosphoenolpyruvate + UDP-N-acetyl-alpha-D-glucosamine <=> UDP-N-acetyl-3-(1-carboxyvinyl)-D-glucosamine + Orthophosphate (R00660, EC 2.5.1.7). Catalysed by UDP-N-acetylglucosamine 1-carboxyvinyltransferase: murA (CP1002_04585).
6) UDP-N-acetyl-3-(1-carboxyvinyl)-D-glucosamine => UDP-N-acetylmuramate. UDP-N-acetylmuramate + NAD+ <=> UDP-N-acetyl-3-(1-carboxyvinyl)-D-glucosamine + NADH + H+ (R03191, EC 1.3.1.98). Catalysed by UDP-N-acetylmuramate dehydrogenase: CP1002_01310. Alternatively: UDP-N-acetylmuramate + NADP+ <=> UDP-N-acetyl-3-(1-carboxyvinyl)-D-glucosamine + NADPH + H+ (R03192, EC 1.3.1.98). Catalysed by UDP-N-acetylmuramate dehydrogenase: CP1002_01310.

Reaction sequence 2:
1) alpha-D-Glucose => alpha-D-Glucose 6-phosphate. ATP + alpha-D-Glucose <=> ADP + alpha-D-Glucose 6-phosphate (R01786, EC 2.7.1.2). Catalysed by glucokinase: CP1002_10395, CP1002_06005. Alternatively: Polyphosphate + alpha-D-Glucose <=> Polyphosphate + alpha-D-Glucose 6-phosphate (R02189, EC 2.7.1.63). Catalysed by polyphosphate glucokinase: CP1002_07045.
2) alpha-D-Glucose 6-phosphate <=> D-Glucose 1-phosphate. D-Glucose 1-phosphate <=> alpha-D-Glucose 6-phosphate (R00959, EC 5.4.2.2). Catalysed by phosphoglucomutase: CP1002_04630.
3) D-Glucose 1-phosphate <=> UDP-glucose. UTP + D-Glucose 1-phosphate <=> Diphosphate + UDP-glucose (R00289, EC 2.7.7.9). Catalysed by UTP--glucose-1-phosphate uridylyltransferase: CP1002_09775.

Reaction sequence 3:
1) D-Fructose 6-phosphate <=> D-Mannose 6-phosphate. D-Mannose 6-phosphate <=> D-Fructose 6-phosphate (R00772, EC 5.3.1.8). Catalysed by mannose-6-phosphate isomerase: manA (CP1002_02570).
2) D-Mannose 6-phosphate <=> D-Mannose 1-phosphate (R01818, EC 5.4.2.8). Catalysed by phosphomannomutase: CP1002_00850, CP1002_02390, CP1002_02560.
3) D-Mannose 1-phosphate <=> GDP-mannose. GTP + D-Mannose 1-phosphate <=> Diphosphate + GDP-mannose (R00885, EC 2.7.7.13). Catalysed by mannose-1-phosphate guanylyltransferase: CP1002_02535.

Reaction sequence 4:
1) alpha-D-Galactose => alpha-D-Galactose 1-phosphate. ATP + alpha-D-Galactose <=> ADP + alpha-D-Galactose 1-phosphate (R01092, EC 2.7.1.6). Catalysed by galactokinase: CP1002_05660, galK (CP1002_09065).
2) alpha-D-Galactose 1-phosphate <=> UDP-alpha-D-galactose. UDP-glucose + alpha-D-Galactose 1-phosphate <=> D-Glucose 1-phosphate + UDP-alpha-D-galactose (R00955, EC 2.7.7.12). Catalysed by UDPglucose--hexose-1-phosphate uridylyltransferase: galT (CP1002_09070).

Reaction sequence 5:
1) UDP-glucose <=> UDP-alpha-D-galactose (R00291, EC 5.1.3.2). Catalysed by UDP-glucose 4-epimerase: galE (CP1002_06995).
2) UDP-alpha-D-galactose <=> UDP-alpha-D-galactofuranose (R00505, EC 5.4.99.9). Catalysed by UDP-galactopyranose mutase: glf (CP1002_03205).

Further reactions:
  UDP-glucose => UDP-glucuronate. UDP-glucose + H2O + 2 NAD+ <=> UDP-glucuronate + 2 NADH + 2 H+ (R00286, EC 1.1.1.22). Catalysed by UDPglucose 6-dehydrogenase: CP1002_03395.
  D-Glucosamine 6-phosphate => D-Fructose 6-phosphate. D-Glucosamine 6-phosphate + H2O <=> D-Fructose 6-phosphate + Ammonia (R00765, EC 3.5.99.6). Catalysed by glucosamine-6-phosphate deaminase: nagB (CP1002_10380).
  N-Acetyl-D-mannosamine 6-phosphate <=> N-Acetyl-D-glucosamine 6-phosphate. N-Acetyl-D-glucosamine 6-phosphate <=> N-Acetyl-D-mannosamine 6-phosphate (R02087, EC 5.1.3.9). Catalysed by N-acylglucosamine-6-phosphate 2-epimerase: CP1002_10390.
  N-Acetyl-D-glucosamine 6-phosphate => D-Glucosamine 6-phosphate. N-Acetyl-D-glucosamine 6-phosphate + H2O <=> D-Glucosamine 6-phosphate + Acetate (R02059, EC 3.5.1.25). Catalysed by N-acetylglucosamine-6-phosphate deacetylase: CP1002_10385.
  N-Acetyl-D-glucosamine => N-Acetyl-D-glucosamine 6-phosphate. Protein N(pi)-phospho-L-histidine + N-Acetyl-D-glucosamine <=> Protein histidine + N-Acetyl-D-glucosamine 6-phosphate (R05199, EC 2.7.1.193). Catalysed by sugar PTS system EIIA component: CP1002_00645; N-acetylglucosamine PTS system EIICBA or EIICB component: CP1002_00640.
  Chitobiose => N-Acetyl-D-glucosamine. Chitobiose + H2O <=> 2 N-Acetyl-D-glucosamine (R00022, EC 3.2.1.52). Catalysed by beta-N-acetylhexosaminidase: CP1002_03370.
  N-Acetylmuramate => N-Acetylmuramic acid 6-phosphate. N-Acetylmuramate + Protein N(pi)-phospho-L-histidine <=> N-Acetylmuramic acid 6-phosphate + Protein histidine (R08559, EC 2.7.1.192). Catalysed by sugar PTS system EIIA component: CP1002_00645.
  alpha-D-Glucose 6-phosphate <=> beta-D-Fructose 6-phosphate (R02740, EC 5.3.1.9). Catalysed by glucose-6-phosphate isomerase: CP1002_09920.
  alpha-D-Glucose 6-phosphate <=> D-Fructose 6-phosphate (R13199, EC 5.3.1.9). Catalysed by glucose-6-phosphate isomerase: CP1002_09920.
  D-Glucose 1-phosphate <=> ADP-glucose. ATP + D-Glucose 1-phosphate <=> Diphosphate + ADP-glucose (R00948, EC 2.7.7.27). Catalysed by glucose-1-phosphate adenylyltransferase: glgC (CP1002_09170).
  UDP-L-arabinose <=> UDP-L-arabinofuranose (R09009, EC 5.4.99.9). Catalysed by UDP-galactopyranose mutase: glf.
  D-Glucose => alpha-D-Glucose 6-phosphate. Protein N(pi)-phospho-L-histidine + D-Glucose <=> Protein histidine + alpha-D-Glucose 6-phosphate (R02738, EC 2.7.1.199). Catalysed by sugar PTS system EIIA component: CP1002_00645.

The pathway described above: Amino sugar and nucleotide sugar metabolism - Corynebacterium pseudotuberculosis 1002
KEGG pathway cpk00520
Class: Metabolism > Glycan biosynthesis and metabolism

Modules complete in this genome:
  UDP-Glc biosynthesis, Glc => UDP-Glc (M00549)
  UDP-Gal biosynthesis, Gal => UDP-Gal (M00554)
  UDP-GlcNAc biosynthesis, prokaryotes, Fru-6P => UDP-GlcNAc (M00909)
  UDP-MurNAc biosynthesis, Fru-6P => UDP-MurNAc (M00995)
  UDP-Galf biosynthesis, UDP-Glc => UDP-Galf (M01004)
  GDP-Man biosynthesis, Fru-6P => GDP-Man (M01000)
